Tyrosine metabolism in Oscillatoria nigro viridis PCC 7112
Subsystem of EMBL GEMs Oscillatoria nigro viridis PCC 7112, a genome-scale metabolic model of Oscillatoria nigro viridis PCC 7112. It holds 3 reactions and 2 genes.
The model file names no subsystems; reactions are grouped by the subsystem or pathway that their identifiers have in BiGG, VMH, KEGG or MetaCyc, so a group may be only a fragment of its pathway.

- 5-Carboxymethyl-2-hydroxymuconate → 5-Carboxy-2-oxohept-3-enedioate in the cytosol. 5 carboxymethyl 2 hydroxymuconate delta isomerase (EC 5.3.3.10), no gene assigned.
- 2-Hydroxyhepta-2-4-dienedioate ⇌ 2-Oxohept-3-ene-1,7-dioate in the cytosol. 2-hydroxyhepta-2,4-diene-1,7-dioate isomerase, encoded by WP_015176108.1.
- H2O + 2-Oxohept-3-ene-1,7-dioate → 2,4-Dihydroxyhept-2-enedioate in the cytosol. 2-oxo-hept-3-ene-1,7-dioate hydratase (EC 4.2.1.-), encoded by WP_015176310.1.